One subsystem of S95_minglc_871_04-11-2021 (andreas-wagner-uzh/community-assembly-2022), a genome-scale metabolic model of an organism or community that the file does not name: 4 reactions.
The model file names no subsystems; reactions are grouped by the subsystem or pathway that their identifiers have in BiGG, VMH, KEGG or MetaCyc, so a group may be only a fragment of its pathway.

reaction | equation | compartment | EC | gene rule | PMID
D-Galactono-1,4-lactone hydroxyacylhydrolase | H2O + D-Galactono-1,4-lactone <-> galctn-D | cytosol | - | - | -
D-Galactose:oxygen 6-oxidoreductase | H2O + O2 + gal -> H2O2 + galctn-D | cytosol | - | - | -
CTP:D-Tagatose 6-phosphate 1-phosphotransferase | CTP + tag6p-D <-> cdp + D-Tagatose 1,6-biphosphate | cytosol | - | - | -
ITP:D-Tagatose 6-phosphate 1-phosphotransferase | ITP + tag6p-D <-> IDP + D-Tagatose 1,6-biphosphate | cytosol | - | - | -

Subsystem: Galactose metabolism